AGORA2 Escherichia coli 07798: Xenobiotics metabolism
Organism: Escherichia coli 07798
36 reactions and 45 genes.

reaction | equation | compartment | EC | gene rule | PMID
AMMCL: 2-Aryl-2-methylmalonate carboxy-lyase | 2-Aryl-2-methylmalonate + H+ ⇌ 2-Arylpropionate + CO2 | cytosol | - | BE42_RS09585 or WP_001283511.1 | -
APOR: alcophosphamide:NAD+ oxidoreductase | Aldophosphamide + H+ + NADH ⇌ Alcophosphamide + NAD+ | cytosol | - | BE42_RS00520 or WP_001058819.1 or BE42_RS15425 or WP_000700787.1 or WP_000234750.1 or WP_000737373.1 or BE42_RS13765 or WP_001314371.1 or BE42_RS19255 or BE42_RS04040 or BE42_RS20620 or BE42_RS02560 | -
CBZALDDH: 2-carboxybenzaldehyde dehydrogenase | H2O + NAD+ + o-Formylbenzoic acid ⇌ 2 H+ + NADH + Phthalate | cytosol | - | WP_001289158.1 or BE42_RS04775 or WP_000799950.1 | -
CHAOR: Cyclohexylamine:oxygen oxidoreductase (deaminating) | Cyclohexylamine + H2O + O2 → Cyclohexanone + Hydrogen peroxide + Ammonium | cytosol | - | BE42_RS08710 or WP_001094476.1 | -
CLPOR: cis-3-Chloro-2-propene-1-ol:NAD+ oxidoreductase | cis-3-Chloro-2-propene-1-ol + NAD+ ⇌ cis-3-Chloroallyl aldehyde + H+ + NADH | cytosol | - | BE42_RS04040 or BE42_RS20620 or BE42_RS02560 or BE42_RS00520 or WP_001058819.1 or BE42_RS15425 or WP_000700787.1 or WP_000737373.1 or WP_000234750.1 or BE42_RS13765 or WP_001314371.1 or BE42_RS19255 | -
CSPRNAH: Cephalosporin-C acetylhdrolase | Cephalosporin C + H2O ⇌ Acetate + Deacetylcephalosporin C + H+ | cytosol | - | WP_001305368.1 | -
DAGCL: 2,2-Dialkylglycine carboxylyase(amino-transferring) | 2,2-Dialkylglycine + 2 H+ + Pyruvate ⇌ L-alanine + CO2 + Dialkyl ketone | cytosol | - | WP_000771876.1 | -
DCAMT: Malonyl-CoA:3,4-dichloroaniline N-malonyltransferase | 3,4-Dichloroaniline + Malonyl-CoA ⇌ N-(3,4-Dichlorophenyl)-malonamate + CoA | cytosol | - | BE42_RS13830 or WP_000187876.1 | -
DCMTHCL: Dichloromethane chloride-lyase (chloride-hydrolysing) | Dichloromethane + H2O ⇌ 2 Hydrochloric Acid + formaldehyde | cytosol | - | BE42_RS06455 or WP_000281691.1 or BE42_RS02870 | -
FALDOR: formaldehyde:NAD+ oxidoreductase (mycothiol-formylating) | formaldehyde + Mycothiol + NAD+ ⇌ H+ + NADH + S-Formylmycothiol | cytosol | - | WP_000799950.1 or WP_001289158.1 or BE42_RS04775 | -
DHFUAH: 5,6-dihydro-5-fluorouracil amidohydrolase | 5,6-Dihydro-5-fluorouracil + H2O ⇌ alpha-Fluoro-beta-ureidopropionic acid + H+ | cytosol | - | BE42_RS01075 | -
DOFCAH: 5-deoxy-5-fluorocytidine aminohydrolase | 5-Deoxy-5-fluorocytidine + H2O + H+ ⇌ 5-Deoxy-5-fluorouridine + Ammonium | cytosol | - | BE42_RS19775 | -
FASPIH: N-Formimino-L-aspartate iminohydrolase | H2O + N-Formimino-L-aspartate ⇌ N-Formyl-L-aspartate + Ammonium | cytosol | - | BE42_RS19835 | -
FDOUPT: ATP:5-fluorodeoxyuridine 5-phosphotransferase | 5-Fluorodeoxyuridine + ATP ⇌ 5-Fluorodeoxyuridine monophosphate + ADP | cytosol | - | WP_001173653.1 | -
FLAALDAT: fluoroacetaldehyde:L-threonine aldehydetransferase | Fluoroacetaldehyde + L-threonine ⇌ 4-Fluoro-L-threonine + Acetaldehyde | cytosol | - | WP_000237951.1 | -
FUDNPT: ATP:5-fluorouridine 5-phosphotransferase | 5-Fluorouridine + ATP ⇌ 5-Fluorouridine monophosphate + ADP | cytosol | - | WP_000808362.1 or BE42_RS07765 | -
FUMNPRT: 5-fluorouridine monophosphate:diphosphate phospho-alpha-D-ribosyl-transferase | 5-Fluorouracil + H+ + 5-Phospho-alpha-D-ribose 1-diphosphate ⇌ 5-Fluorouridine monophosphate + Diphosphate | cytosol | - | WP_000334225.1 or BE42_RS09845 | -
GEMPPT: ATP:guanidinoethyyl-methyl-phosphate phosphotransferase | ATP + Guanidinoethyl methyl phosphate ⇌ ADP + H+ + N-Phosphoguanidinoethyl methyl phosphate | cytosol | - | WP_001296288.1 or BE42_RS09055 | -
HAPHM: 3-(hydroxyamino)phenol hydroxymutase | 3-Hydroxyaminophenol ⇌ Aminohydroquinone | cytosol | - | WP_001330073.1 | -
HMR_7038: Trichloroethanol:NAD+ Oxidoreductase | Chloral Hydrate + H+ + NADH → Trichloroethanol + H2O + NAD+ | cytosol | 1.1.1.1 | BE42_RS15425 or WP_000700787.1 or BE42_RS00520 or WP_001058819.1 or BE42_RS19255 or WP_000234750.1 or WP_000737373.1 or BE42_RS13765 or WP_001314371.1 or BE42_RS20620 or BE42_RS04040 or BE42_RS02560 | -
HMSALDOR: 4-Hydroxymethylsalicylaldehyde: NAD+ Oxidoreductase | 2-Hydroxy-4-hydroxymethyl-benzaldehyde + H2O + NAD+ ⇌ 4-Hydroxymethylsalicylate + 2 H+ + NADH | cytosol | - | BE42_RS04775 or WP_001289158.1 or WP_000799950.1 | -
HNALDOR: 1-Hydroxy-2-naphthaldehyde: NAD+ Oxidoreductase | 1-Hydroxy-2-naphthaldehyde + H2O + NAD+ ⇌ 1-Hydroxy-2-naphthoate + 2 H+ + NADH | cytosol | - | WP_000799950.1 or BE42_RS04775 or WP_001289158.1 | -
HOCHCCOAH: 2-hydroxy-6-oxocyclohexane-1-carbonyl-CoA hydrolase (decyclizing) | 6-Oxo-2-hydroxycyclohexane-1-carboxyl-CoA + H2O ⇌ 3-Hydroxypimelyl-CoA + H+ | cytosol | - | BE42_RS10655 or BE42_RS20545 or WP_000419069.1 | -
HPTHOOR: 4-hydroxy-5-phenyltetrahydro-1,3-oxazin-2-one:NAD+ oxidoreductase | 4-Hydroxy-5-phenyltetrahydro-1,3-oxazin-2-one + NAD+ ⇌ 5-Phenyl-1,3-oxazinane-2,4-dione + H+ + NADH | cytosol | - | BE42_RS02560 or BE42_RS04040 or BE42_RS20620 or BE42_RS19255 or WP_001314371.1 or BE42_RS13765 or WP_000234750.1 or WP_000737373.1 or WP_000700787.1 or BE42_RS15425 or WP_001058819.1 or BE42_RS00520 | -
IPBET: 3-Isopropylbut-3-enoyl-CoA thioesterase | 3-Isopropylbut-3-enoyl-CoA + H2O ⇌ 3-Isopropylbut-3-enoic acid + CoA + 2 H+ | cytosol | - | BE42_RS10655 or BE42_RS20545 or WP_000419069.1 | -
KCHCCOAH: 2-Ketocyclohexane-1-carboxyl-CoA Hydrolase | 2-Oxocyclohexane-1-carbonyl-CoA + H2O ⇌ 2 H+ + Pimeloyl-CoA | cytosol | - | WP_000419069.1 or BE42_RS10655 or BE42_RS20545 | -
MDOCPPT: ATP:5-methyldeoxycytidine-5-phosphate phosphotransferase | ATP + Deoxy-5-methylcytidylate ⇌ 5-Methyldeoxycytidine diphosphate + ADP | cytosol | - | WP_000224573.1 | -
MSALDOR: 3-Methylsalicylaldehyde: NAD+ Oxidoreductase | H2O + 2-Hydroxy-3-methylbenzaldehyde + NAD+ ⇌ 3-Methylsalicylate + 2 H+ + NADH | cytosol | - | BE42_RS04775 or WP_001289158.1 or WP_000799950.1 | -
NPTHALDOR: 1-Naphthaldehyde: NAD+ Oxidoreductase | 1-Naphthaldehyde + H2O + NAD+ ⇌ alpha-Naphthoic acid + 2 H+ + NADH | cytosol | - | BE42_RS04775 or WP_001289158.1 or WP_000799950.1 | -
NPTHLTOR: 2-Naphthaldehyde: NAD+ Oxidoreductase | 2-Naphthaldehyde + H2O + NAD+ ⇌ beta-Naphthoic acid + 2 H+ + NADH | cytosol | - | WP_000799950.1 or BE42_RS04775 or WP_001289158.1 | -
PCNH: Penicillin hydrolase | H2O + Penicillin ⇌ H+ + Penicilloic acid | cytosol | - | BE42_RS01075 | -
PNCLNH: Penicillin G Hydrolase | H2O + Penicillin G → Benzylpenicilloic acid + H+ | cytosol | - | BE42_RS01075 | -
PPDMCOR: 2-phenyl-1,3-propanediol monocarbamate:NAD+ oxidoreductase | 2-Phenyl-1,3-propanediol monocarbamate + NAD+ ⇌ 3-Carbamoyl-2-phenylpropionaldehyde + H+ + NADH | cytosol | - | BE42_RS02560 or BE42_RS04040 or BE42_RS20620 or BE42_RS19255 or WP_001314371.1 or BE42_RS13765 or WP_000737373.1 or WP_000234750.1 or WP_000700787.1 or BE42_RS15425 or WP_001058819.1 or BE42_RS00520 | -
TCLPOR: trans-3-Chloro-2-propene-1-ol:NAD+ oxidoreductase | NAD+ + trans-3-Chloro-2-propene-1-ol ⇌ H+ + NADH + trans-3-Chloroallyl aldehyde | cytosol | - | BE42_RS02560 or BE42_RS04040 or BE42_RS20620 or WP_001314371.1 or BE42_RS13765 or WP_000234750.1 or WP_000737373.1 or BE42_RS19255 or WP_001058819.1 or BE42_RS00520 or WP_000700787.1 or BE42_RS15425 | -
TIMNPOR: 6-thioinosine 5-monophosphate:NAD+ oxidoreductase | 6-Thioinosine 5-monophosphate + H2O + NAD+ ⇌ 6-Thioxanthine 5-monophosphate + H+ + NADH | cytosol | - | WP_001296289.1 | -
VMCNPT: ATP:viomycin O-phosphotransferase | ATP + Viomycin ⇌ ADP + H+ + O-Phosphoviomycin | cytosol | - | BE42_RS01710 or WP_000002899.1 | -

Genes: BE42_RS09585, WP_001283511.1, BE42_RS00520, WP_001058819.1, BE42_RS15425, WP_000700787.1, WP_000234750.1, WP_000737373.1, BE42_RS13765, WP_001314371.1, BE42_RS19255, BE42_RS04040, BE42_RS20620, BE42_RS02560, WP_001289158.1, BE42_RS04775, WP_000799950.1, BE42_RS08710, WP_001094476.1, WP_001305368.1, WP_000771876.1, BE42_RS13830, WP_000187876.1, BE42_RS06455, WP_000281691.1, BE42_RS02870, BE42_RS01075, BE42_RS19775, BE42_RS19835, WP_001173653.1, WP_000237951.1, WP_000808362.1, BE42_RS07765, WP_000334225.1, BE42_RS09845, WP_001296288.1, BE42_RS09055, WP_001330073.1, BE42_RS10655, BE42_RS20545, WP_000419069.1, WP_000224573.1, WP_001296289.1, BE42_RS01710, WP_000002899.1